Pyrimidine Conversions in an organism or community that the file does not name
Subsystem of 2015_07_15_model (marichards/methanococcus), a genome-scale metabolic model of an organism or community that the file does not name. It holds 8 reactions and 5 genes.

1. P1,P4-Bis(5'-nucleosyl)-tetraphosphate nucleotidohydrolase (rxn00714_c0), EC 3.6.1.17
   H2O + UppppU -> UMP + UTP  (cytosol)
   Genes: mmp0331

2. UTP:ammonia ligase(ADP-forming) (rxn00410_c0), EC 6.3.4.2
   ATP + NH3 + UTP <-> 2 H + Phosphate + ADP + CTP  (cytosol)
   Genes: mmp0893

3. UTP:ammonia ligase(ADP-forming) (rxn00412_c0), EC 6.3.4.2
   H2O + ATP + L-Glutamine + UTP -> 2 H + Phosphate + ADP + CTP + L-Glutamate  (cytosol)
   Genes: mmp0893

4. ATP:CMP phosphotransferase (rxn01219_c0), EC 2.7.4.14
   ATP + dCMP <-> ADP + dCDP  (cytosol)
   Genes: mmp0626

5. ATP:dTMP phosphotransferase (rxn01513_c0), EC 2.7.4.12, 2.7.4.9
   ATP + dTMP <-> ADP + dTDP  (cytosol)
   Genes: mmp1034

6. ATP:CMP phosphotransferase (rxn00364_c0), EC 2.7.4.14
   ATP + CMP <-> ADP + CDP  (cytosol)
   Genes: mmp0626

7. 5-Methylcytosine aminohydrolase (rxn01025_c0), EC 3.5.4.1
   H + H2O + 5-Methylcytosine -> NH3 + Thymine  (cytosol)
   Genes: mmp0869

8. ITP:cytidine 5'-phosphotransferase (rxn00707_c0), EC 2.7.1.48
   ITP + Cytidine <-> CMP + IDP  (cytosol)
   Genes: mmp0626